# Cardiolipin Biosynthesis CL(22:5(7Z,10Z,13Z,16Z,19Z)/18:0/22:6(4Z,7Z,10Z,13Z,16Z,19Z)/18:0) (SMP0072493, PW073509)

Organism: Mus musculus
Category: Metabolic

## Description
Cardiolipin (CL) is an important component of the inner mitochondrial membrane where it constitutes about 20% of the total lipid composition. It is essential for the optimal function of numerous enzymes that are involved in mitochondrial energy metabolism (Wikipedia). Cardiolipin biosynthesis occurs mainly in the mitochondria, but there also exists an alternative synthesis route for CDP-diacylglycerol that takes place in the endoplasmic reticulum. This second route may supplement this pathway. All membrane-localized enzymes are coloured dark green in the image. First, dihydroxyacetone phosphate (or glycerone phosphate) from glycolysis is used by the cytosolic enzyme glycerol-3-phosphate dehydrogenase [NAD(+)] to synthesize sn-glycerol 3-phosphate. Second, the mitochondrial outer membrane enzyme glycerol-3-phosphate acyltransferase esterifies an acyl-group to the sn-1 position of sn-glycerol 3-phosphate to form 1-acyl-sn-glycerol 3-phosphate (lysophosphatidic acid or LPA). Third, the enzyme 1-acyl-sn-glycerol-3-phosphate acyltransferase converts LPA into phosphatidic acid (PA or 1,2-diacyl-sn-glycerol 3-phosphate) by esterifying an acyl-group to the sn-2 position of the glycerol backbone. PA is then transferred to the inner mitochondrial membrane to continue cardiolipin synthesis. Fourth, magnesium-dependent phosphatidate cytidylyltransferase catalyzes the conversion of PA into CDP-diacylglycerol. Fifth, CDP-diacylglycerol--glycerol-3-phosphate 3-phosphatidyltransferase synthesizes phosphatidylglycerophosphate (PGP). Sixth, phosphatidylglycerophosphatase and protein-tyrosine phosphatase dephosphorylates PGP to form phosphatidylglycerol (PG). Last, cardiolipin synthase catalyzes the synthesis of cardiolipin by transferring a phosphatidyl group from a second CDP-diacylglycerol to PG. It requires a divalent metal cation cofactor.

## Reactions and transport
1. NADH + Dihydroxyacetone phosphate + Hydrogen Ion => NAD + Glycerol 3-phosphate; catalyst: Glycerol-3-phosphate dehydrogenase [NAD(+)], cytoplasmic (Gpd1)
2. Clupanodonoyl-CoA + Glycerol 3-phosphate => Coenzyme A + LPA(22:5(7Z,10Z,13Z,16Z,19Z)/0:0); catalyst: Glycerol-3-phosphate acyltransferase 1, mitochondrial (Gpam)
3. Stearoyl-CoA + LPA(22:5(7Z,10Z,13Z,16Z,19Z)/0:0) => Coenzyme A + PA(22:5(7Z,10Z,13Z,16Z,19Z)/18:0); catalyst: 1-acyl-sn-glycerol-3-phosphate acyltransferase epsilon (Agpat5)
4. Transport: PA(22:5(7Z,10Z,13Z,16Z,19Z)/18:0) [Mitochondrial Outer Membrane] => PA(22:5(7Z,10Z,13Z,16Z,19Z)/18:0) [Mitochondrial Inner Membrane]
5. Cytidine triphosphate + PA(22:5(7Z,10Z,13Z,16Z,19Z)/18:0) => CDP-DG(22:5(7Z,10Z,13Z,16Z,19Z)/18:0) + Pyrophosphate; catalyst: Phosphatidate cytidylyltransferase 2 (Cds2); EC 2.7.7.41
6. CDP-DG(22:5(7Z,10Z,13Z,16Z,19Z)/18:0) + Glycerol 3-phosphate => PGP(22:5(7Z,10Z,13Z,16Z,19Z)/18:0) + Cytidine monophosphate; catalyst: CDP-diacylglycerol--glycerol-3-phosphate 3-phosphatidyltransferase, mitochondrial (Pgs1); EC 2.7.8.5
7. PGP(22:5(7Z,10Z,13Z,16Z,19Z)/18:0) + Water => PG(22:5(7Z,10Z,13Z,16Z,19Z)/18:0) + Phosphate; catalyst: Phosphatidylglycerophosphatase and protein-tyrosine phosphatase 1 (Ptpmt1)
8. PG(22:5(7Z,10Z,13Z,16Z,19Z)/18:0) + CDP-DG(22:6(4Z,7Z,10Z,13Z,16Z,19Z)/18:0) => Cytidine monophosphate + CL(22:5(7Z,10Z,13Z,16Z,19Z)/18:0/22:6(4Z,7Z,10Z,13Z,16Z,19Z)/18:0); catalyst: Cardiolipin synthase (CMP-forming) (Crls1)

## Linked pathways
Glycolysis via Dihydroxyacetone phosphate

## Proteins
Glycerol-3-phosphate acyltransferase 1, mitochondrial (Gpam, Q61586); Phosphatidylglycerophosphatase and protein-tyrosine phosphatase 1 (Ptpmt1, Q66GT5); CDP-diacylglycerol--glycerol-3-phosphate 3-phosphatidyltransferase, mitochondrial (Pgs1, Q8BHF7); Phosphatidate cytidylyltransferase 2 (Cds2, Q99L43); 1-acyl-sn-glycerol-3-phosphate acyltransferase epsilon (Agpat5, Q9D1E8); Cardiolipin synthase (CMP-forming) (Crls1, Q80ZM8); Glycerol-3-phosphate dehydrogenase [NAD(+)], cytoplasmic (Gpd1, P13707)

## Metabolites
CDP-DG(22:5(7Z,10Z,13Z,16Z,19Z)/18:0); CDP-DG(22:6(4Z,7Z,10Z,13Z,16Z,19Z)/18:0); CL(22:5(7Z,10Z,13Z,16Z,19Z)/18:0/22:6(4Z,7Z,10Z,13Z,16Z,19Z)/18:0); Clupanodonoyl-CoA; Coenzyme A; Cytidine monophosphate; Cytidine triphosphate; Dihydroxyacetone phosphate; Glycerol 3-phosphate; Hydrogen Ion; LPA(22:5(7Z,10Z,13Z,16Z,19Z)/0:0); NAD; NADH; PA(22:5(7Z,10Z,13Z,16Z,19Z)/18:0); PG(22:5(7Z,10Z,13Z,16Z,19Z)/18:0); PGP(22:5(7Z,10Z,13Z,16Z,19Z)/18:0); Phosphate; Pyrophosphate; Stearoyl-CoA; Water